Galactolipids metabolism in an organism or community that the file does not name
Subsystem of bg11-EX_photon_e478.046-treatment_5h_37.5Context_Model (extrevaro/e-merlin), a genome-scale metabolic model of an organism or community that the file does not name. It holds 23 reactions and 2 genes.
The model file names no subsystems; reactions are grouped by the subsystem or pathway that their identifiers have in BiGG, VMH, KEGG or MetaCyc, so a group may be only a fragment of its pathway.

reaction | equation | compartment | EC | gene rule | PMID
MGDG160: UDPgalactose 1,2-diacylglycerol 3-beta-D-galactosyltransferase (n-C16 0) | UDPgalactose + 1,2-Diacyl-sn-glycerol (dihexadecanoyl, n-C16:0) -> H+ + 1,2-Diacyl-3-beta-D-galactosyl-sn-glycerol (n-C16) + UDP C9H11N2O12P2 | cytosol | - | SGL_RS09310 | -
DGDG160: Digalactosyldiacylglycerol synthase (n-C16 0) | UDPgalactose + 1,2-Diacyl-3-beta-D-galactosyl-sn-glycerol (n-C16) -> Digalactosyl-diacylglycerol(n-C16) + UDP C9H11N2O12P2 | cytosol | - | SGL_RS09310 | -
MGDG161: UDPgalactose 1,2-diacylglycerol 3-beta-D-galactosyltransferase (n-C16 1) | UDPgalactose + 1,2-Diacyl-sn-glycerol (dihexadec-9-enoyl, n-C16:1) -> H+ + UDP C9H11N2O12P2 + 1,2-Diacyl-3-beta-D-galactosyl-sn-glycerol (n-C16 1) | cytosol | - | SGL_RS09310 | -
DGDG161: Digalactosyldiacylglycerol synthase (n-C16 1) | UDPgalactose + 1,2-Diacyl-3-beta-D-galactosyl-sn-glycerol (n-C16 1) -> Digalactosyl-diacylglycerol(n-C16 1) + UDP C9H11N2O12P2 | cytosol | - | SGL_RS09310 | -
MGDG180: UDPgalactose 1,2-diacylglycerol 3-beta-D-galactosyltransferase (n-C18 0) | UDPgalactose + 1,2-Diacyl-sn-glycerol (dioctadecanoyl, n-C18:0) -> H+ + 1,2-Diacyl-3-beta-D-galactosyl-sn-glycerol (n-C18 0) + UDP C9H11N2O12P2 | cytosol | - | SGL_RS09310 | -
DGDG180: Digalactosyldiacylglycerol synthase (n-C18 0) | 1,2-Diacyl-3-beta-D-galactosyl-sn-glycerol (n-C18 0) + UDPgalactose -> Digalactosyl-diacylglycerol(n-C18 0) + UDP C9H11N2O12P2 | cytosol | - | SGL_RS09310 | -
MGDG181: UDPgalactose 1,2-diacylglycerol 3-beta-D-galactosyltransferase (n-C18 1) | UDPgalactose + 1,2-Diacyl-sn-glycerol (dioctadec-11-enoyl, n-C18:1) -> H+ + 1,2-Diacyl-3-beta-D-galactosyl-sn-glycerol (n-C18 1) + UDP C9H11N2O12P2 | cytosol | - | SGL_RS09310 | -
DGDG181: Digalactosyldiacylglycerol synthase (n-C18 1) | 1,2-Diacyl-3-beta-D-galactosyl-sn-glycerol (n-C18 1) + UDPgalactose -> Digalactosyl-diacylglycerol(n-C18 1) + UDP C9H11N2O12P2 | cytosol | - | SGL_RS09310 | -
PAPA181_9: Phosphatidate phosphatase (n-C18 1) | H2O + 1,2-dioctadec-9-enoyl-sn-glycerol 3-phosphate -> Phosphate + 1,2-Diacyl-sn-glycerol (dioctadec-9-enoyl, n-C18 1) | cytosol | - | SGL_RS14980 | -
MGDG181_9: UDPgalactose 1,2-diacylglycerol 3-beta-D-galactosyltransferase (n-C18 1) | UDPgalactose + 1,2-Diacyl-sn-glycerol (dioctadec-9-enoyl, n-C18 1) -> H+ + 1,2-Diacyl-3-beta-D-galactosyl-sn-glycerol (n-C18 1) + UDP C9H11N2O12P2 | cytosol | - | SGL_RS09310 | -
DGDG181_9: Digalactosyldiacylglycerol synthase (n-C18 1) | 1,2-Diacyl-3-beta-D-galactosyl-sn-glycerol (n-C18 1) + UDPgalactose -> Digalactosyl-diacylglycerol(n-C18 1) + UDP C9H11N2O12P2 | cytosol | - | SGL_RS09310 | -
PAPA182_9_12: Phosphatidate phosphatase (n-C18 2) | H2O + 1,2-dioctadec-9-12-dienoyl-sn-glycerol 3-phosphate -> Phosphate + 1,2-Diacyl-sn-glycerol (dioctadec-9-12-dienoyl, n-C18 2) | cytosol | - | SGL_RS14980 | -
MGDG182_9_12: UDPgalactose 1,2-diacylglycerol 3-beta-D-galactosyltransferase (n-C18 2) | UDPgalactose + 1,2-Diacyl-sn-glycerol (dioctadec-9-12-dienoyl, n-C18 2) -> H+ + 1,2-Diacyl-3-beta-D-galactosyl-sn-glycerol (n-C18 2) + UDP C9H11N2O12P2 | cytosol | - | SGL_RS09310 | -
DGDG182_9_12: Digalactosyldiacylglycerol synthase (n-C18 2) | 1,2-Diacyl-3-beta-D-galactosyl-sn-glycerol (n-C18 2) + UDPgalactose -> Digalactosyl-diacylglycerol(n-C18 2) + UDP C9H11N2O12P2 | cytosol | - | SGL_RS09310 | -
PAPA183_6_9_12: Phosphatidate phosphatase (n-C18 3) | H2O + 1,2-dioctadec-6-9-12-trienoyl-sn-glycerol 3-phosphate -> Phosphate + 1,2-Diacyl-sn-glycerol (dioctadec-6-9-12-trienoyl, n-C18 3) | cytosol | - | SGL_RS14980 | -
MGDG183_6_9_12: UDPgalactose 1,2-diacylglycerol 3-beta-D-galactosyltransferase (n-C18 3) | UDPgalactose + 1,2-Diacyl-sn-glycerol (dioctadec-6-9-12-trienoyl, n-C18 3) -> H+ + 1,2-Diacyl-3-beta-D-galactosyl-sn-glycerol (n-C18 3) + UDP C9H11N2O12P2 | cytosol | - | SGL_RS09310 | -
DGDG183_6_9_12: Digalactosyldiacylglycerol synthase (n-C18 3) | 1,2-Diacyl-3-beta-D-galactosyl-sn-glycerol (n-C18 3) + UDPgalactose -> Digalactosyl-diacylglycerol(n-C18 3) + UDP C9H11N2O12P2 | cytosol | - | SGL_RS09310 | -
PAPA183_9_12_15: Phosphatidate phosphatase (n-C18 3) | H2O + 1,2-dioctadec-9-12-15-trienoyl-sn-glycerol 3-phosphate -> Phosphate + 1,2-Diacyl-sn-glycerol (dioctadec-9-12-15-trienoyl, n-C18 3) | cytosol | - | SGL_RS14980 | -
MGDG183_9_12_15: UDPgalactose 1,2-diacylglycerol 3-beta-D-galactosyltransferase (n-C18 3) | UDPgalactose + 1,2-Diacyl-sn-glycerol (dioctadec-9-12-15-trienoyl, n-C18 3) -> H+ + 1,2-Diacyl-3-beta-D-galactosyl-sn-glycerol (n-C18 3) + UDP C9H11N2O12P2 | cytosol | - | SGL_RS09310 | -
DGDG183_9_12_15: Digalactosyldiacylglycerol synthase (n-C18 3) | 1,2-Diacyl-3-beta-D-galactosyl-sn-glycerol (n-C18 3) + UDPgalactose -> Digalactosyl-diacylglycerol(n-C18 3) + UDP C9H11N2O12P2 | cytosol | - | SGL_RS09310 | -
PAPA184_6_9_12_15: Phosphatidate phosphatase (n-C18 4) | H2O + 1,2-dioctadec-6-9-12-15-tetraenoyl-sn-glycerol 3-phosphate -> Phosphate + 1,2-Diacyl-sn-glycerol (dioctadec-6-9-12-15-tetraenoyl, n-C18 4) | cytosol | - | SGL_RS14980 | -
MGDG184_6_9_12_15: UDPgalactose 1,2-diacylglycerol 3-beta-D-galactosyltransferase (n-C18 4) | UDPgalactose + 1,2-Diacyl-sn-glycerol (dioctadec-6-9-12-15-tetraenoyl, n-C18 4) -> H+ + 1,2-Diacyl-3-beta-D-galactosyl-sn-glycerol (n-C18 4) + UDP C9H11N2O12P2 | cytosol | - | SGL_RS09310 | -
DGDG184_6_9_12_15: Digalactosyldiacylglycerol synthase (n-C18 4) | 1,2-Diacyl-3-beta-D-galactosyl-sn-glycerol (n-C18 4) + UDPgalactose -> Digalactosyl-diacylglycerol(n-C18 4) + UDP C9H11N2O12P2 | cytosol | - | SGL_RS09310 | -